Genome-scale model of Yarrowia lipolytica W29 (yhong075-sketch/iyali26_gem): Nicotinate and nicotinamide metabolism
Organism: Yarrowia lipolytica
19 reactions and 16 genes.

1. NAD kinase (R566), EC 2.7.1.23
   NAD + ATP + H+_p+1 => NADP(+)_C21H28N7O17P3 + ADP  (mitochondria)
   Genes: COBRAProtein501 or YALI1_E32908g or YALI1_E21312g
   Rhea 18629, 18630; KEGG R00104; MetaNetX MNXR101882

2. NADH kinase (R571), EC 2.7.1.86
   NADH + ATP => NADPH + ADP  (cytoplasm)
   Genes: COBRAProtein501 or YALI1_E32908g
   Rhea 12260, 12261; KEGG R00105; MetaNetX MNXR106390

3. NADH kinase mitochondrial (R572), EC 2.7.1.86
   NADH + ATP => NADPH + ADP  (mitochondria)
   Genes: COBRAProtein501 or YALI1_E32908g or YALI1_E21312g

4. NAPRtase (R575), EC 2.4.2.11, 6.3.4.21
   3 H+_p+1 + nicotinate + PRPP => diphosphate + nicotinic acid D-ribonucleotide  (mitochondria)
   Genes: YALI1_B00214g
   MetaNetX MNXR188491

5. nicotinate-nucleotide diphosphorylase (carboxylating) (R582), EC 2.4.2.19
   3 H+_p+1 + PRPP + quinolinate => CO2 + diphosphate + nicotinic acid D-ribonucleotide  (mitochondria)
   Genes: YALI1_E08382g
   Rhea 12733, 12734; KEGG R03348; MetaNetX MNXR188515

6. NAD kinase (R565), EC 2.7.1.23
   NAD + ATP + H+_p+1 => NADP(+)_C21H28N7O17P3 + ADP  (cytoplasm)
   Genes: COBRAProtein501 or YALI1_E32908g
   Rhea 18629, 18630; KEGG R00104; MetaNetX MNXR101882

7. NAD synthase (R568), EC 6.3.5.1
   H2O + L-glutamine + ATP + deamido-NAD(+) => L-glutamate + AMP + NAD + diphosphate  (cytoplasm)
   Genes: YALI1_A21156g
   Rhea 24384, 24385; KEGG R00257; MetaNetX MNXR190938

8. NAPRtase (R574), EC 2.4.2.11, 6.3.4.21
   5 H+_p+1 + PRPP + nicotinate => diphosphate + nicotinate D-ribonucleotide  (cytoplasm)
   Genes: YALI1_B00214g
   MetaNetX MNXR137773

9. nicotinate-nucleotide adenylyltransferase (R580), EC 2.7.7.1, 2.7.7.18
   ATP + nicotinate D-ribonucleotide => diphosphate + deamido-NAD(+)  (cytoplasm)
   Genes: COBRAProtein538 or YALI1_A20611g
   Rhea 22860, 22861; KEGG R03005; MetaNetX MNXR188513

10. nucleotidase (nicotinate D-ribonucleotide) (R1905), EC 3.1.3.5
   H2O + nicotinate D-ribonucleotide => phosphate + nicotinate D-ribonucleoside  (cytoplasm)
   Genes: COBRAProtein871 or YALI1_C27229g

11. purine-nucleoside phosphorylase (nicotinate) (R1903), EC 2.4.2.1
   phosphate + nicotinate D-ribonucleoside <=> H+_p+1 + nicotinate + alpha-D-ribose 1-phosphate  (cytoplasm)
   Genes: YALI1_F37714g
   KEGG R02295; MetaNetX MNXR188521

12. nicotinate-nucleotide diphosphorylase (carboxylating) (R581), EC 2.4.2.19
   5 H+_p+1 + PRPP + quinolinate => CO2 + diphosphate + nicotinate D-ribonucleotide  (cytoplasm)
   Genes: YALI1_E08382g
   Rhea 12733, 12734; KEGG R03348; MetaNetX MNXR188515

13. nucleotidase (NMN) (R1904), EC 3.1.3.5
   H2O + NMN + H+_p+1 => phosphate + nicotinamide ribose  (cytoplasm)
   Genes: COBRAProtein871 or YALI1_C27229g

14. purine-nucleoside phosphorylase (R675), EC 2.4.2.1, 2.4.2.28
   phosphate + nicotinamide ribose => H+_p+1 + nicotinamide + alpha-D-ribose 1-phosphate  (cytoplasm)
   Genes: YALI1_F05220g and YALI1_F37714g and COBRAProtein56
   KEGG R02294; MetaNetX MNXR188678

15. nicotinamidase (R576), EC 3.5.1.19, 3.5.1.4
   H2O + nicotinamide => ammonium + nicotinate  (cytoplasm)
   Genes: COBRAProtein536
   Rhea 14545, 14546; KEGG R01268; MetaNetX MNXR101977

16. nicotinamide N-methyltransferase (R577), EC 2.1.1.1, 2.1.1.-
   S-adenosyl-L-methionine + nicotinamide => S-adenosyl-L-homocysteine + 1-methylnicotinamide  (cytoplasm)
   Genes: COBRAProtein537
   KEGG R10404; MetaNetX MNXR113746

17. ribosylnicotinamide kinase (R713), EC 2.7.1.22
   ATP + nicotinamide ribose => H+_p+1 + ADP + NMN  (cytoplasm)
   Genes: YALI1_B19348g
   Rhea 14017, 14018; KEGG R02324; MetaNetX MNXR188814

18. nicotinamide-nucleotide adenylyltransferase (R578), EC 2.7.7.18, 2.7.7.1
   ATP + NMN => NAD + diphosphate  (cytoplasm)
   Genes: COBRAProtein538 or YALI1_A20611g
   Rhea 21360, 21361; KEGG R00137; MetaNetX MNXR95841

19. nicotinate riboside kinase (R1906), EC 2.7.1.22
   ATP + nicotinate D-ribonucleoside => H+_p+1 + ADP + nicotinate D-ribonucleotide  (cytoplasm)
   Genes: YALI1_B19348g